A KEGG organism pathway
Organism: Microbulbifer bruguierae (Prokaryotes > Bacteria > other Gammaproteobacteria > Microbulbifer)
Genes are placed on KEGG's reference pathway by orthology. The organism may not use every step.

Reaction sequence 1:
1. D-Fructose 6-phosphate => D-Glucosamine 6-phosphate. L-Glutamine + D-Fructose 6-phosphate <=> L-Glutamate + D-Glucosamine 6-phosphate (R00768, EC 2.6.1.16). Catalysed by glutamine---fructose-6-phosphate transaminase (isomerizing): glmS (PVT68_11495), PVT68_16875.
2. D-Glucosamine 6-phosphate => alpha-D-Glucosamine 1-phosphate. alpha-D-Glucosamine 1-phosphate <=> D-Glucosamine 6-phosphate (R02060, EC 5.4.2.10). Catalysed by phosphoglucosamine mutase: glmM (PVT68_16030).
3. alpha-D-Glucosamine 1-phosphate => N-Acetyl-alpha-D-glucosamine 1-phosphate. Acetyl-CoA + alpha-D-Glucosamine 1-phosphate <=> CoA + N-Acetyl-alpha-D-glucosamine 1-phosphate (R05332, EC 2.3.1.157). Catalysed by bifunctional UDP-N-acetylglucosamine pyrophosphorylase / glucosamine-1-phosphate N-acetyltransferase: glmU (PVT68_11470).
4. N-Acetyl-alpha-D-glucosamine 1-phosphate => UDP-N-acetyl-alpha-D-glucosamine. UTP + N-Acetyl-alpha-D-glucosamine 1-phosphate <=> Diphosphate + UDP-N-acetyl-alpha-D-glucosamine (R00416, EC 2.7.7.23). Catalysed by bifunctional UDP-N-acetylglucosamine pyrophosphorylase / glucosamine-1-phosphate N-acetyltransferase: glmU.
5. UDP-N-acetyl-alpha-D-glucosamine => UDP-N-acetyl-3-(1-carboxyvinyl)-D-glucosamine. Phosphoenolpyruvate + UDP-N-acetyl-alpha-D-glucosamine <=> UDP-N-acetyl-3-(1-carboxyvinyl)-D-glucosamine + Orthophosphate (R00660, EC 2.5.1.7). Catalysed by UDP-N-acetylglucosamine 1-carboxyvinyltransferase: murA (PVT68_06645).
6. UDP-N-acetyl-3-(1-carboxyvinyl)-D-glucosamine => UDP-N-acetylmuramate. UDP-N-acetylmuramate + NAD+ <=> UDP-N-acetyl-3-(1-carboxyvinyl)-D-glucosamine + NADH + H+ (R03191, EC 1.3.1.98). Catalysed by UDP-N-acetylmuramate dehydrogenase: murB (PVT68_02470). Alternatively: UDP-N-acetylmuramate + NADP+ <=> UDP-N-acetyl-3-(1-carboxyvinyl)-D-glucosamine + NADPH + H+ (R03192, EC 1.3.1.98). Catalysed by UDP-N-acetylmuramate dehydrogenase: murB.

Reaction sequence 2:
1. D-Ribulose 5-phosphate => D-Arabinose 5-phosphate. D-Arabinose 5-phosphate <=> D-Ribulose 5-phosphate (R01530, EC 5.3.1.13). Catalysed by arabinose-5-phosphate isomerase: PVT68_06660.
2. D-Arabinose 5-phosphate => 3-Deoxy-D-manno-octulosonate 8-phosphate. 3-Deoxy-D-manno-octulosonate 8-phosphate + Orthophosphate <=> Phosphoenolpyruvate + D-Arabinose 5-phosphate + H2O (R03254, EC 2.5.1.55). Catalysed by 2-dehydro-3-deoxyphosphooctonate aldolase (KDO 8-P synthase): kdsA (PVT68_04840).
3. 3-Deoxy-D-manno-octulosonate 8-phosphate => 3-Deoxy-D-manno-octulosonate. 3-Deoxy-D-manno-octulosonate 8-phosphate + H2O <=> 3-Deoxy-D-manno-octulosonate + Orthophosphate (R03350, EC 3.1.3.45). Catalysed by 3-deoxy-D-manno-octulosonate 8-phosphate phosphatase (KDO 8-P phosphatase): PVT68_06665.
4. 3-Deoxy-D-manno-octulosonate => CMP-3-deoxy-D-manno-octulosonate. CTP + 3-Deoxy-D-manno-octulosonate <=> Diphosphate + CMP-3-deoxy-D-manno-octulosonate (R03351, EC 2.7.7.38). Catalysed by 3-deoxy-manno-octulosonate cytidylyltransferase (CMP-KDO synthetase): kdsB (PVT68_02475).

Reaction sequence 3:
1. D-Glucose 1-phosphate => dTDP-glucose. dTTP + D-Glucose 1-phosphate <=> Diphosphate + dTDP-glucose (R02328, EC 2.7.7.24). Catalysed by glucose-1-phosphate thymidylyltransferase: rfbA (PVT68_03125).
2. dTDP-glucose => dTDP-4-oxo-6-deoxy-D-glucose. dTDP-glucose <=> dTDP-4-oxo-6-deoxy-D-glucose + H2O (R06513, EC 4.2.1.46). Catalysed by dTDP-glucose 4,6-dehydratase: rfbB (PVT68_03110).
3. dTDP-4-oxo-6-deoxy-D-glucose <=> dTDP-4-dehydro-beta-L-rhamnose (R06514, EC 5.1.3.13). Catalysed by dTDP-4-dehydrorhamnose 3,5-epimerase: rfbC (PVT68_03120).
4. dTDP-4-dehydro-beta-L-rhamnose => dTDP-L-rhamnose. dTDP-L-rhamnose + NADP+ <=> dTDP-4-dehydro-beta-L-rhamnose + NADPH + H+ (R02777, EC 1.1.1.133). Catalysed by dTDP-4-dehydrorhamnose reductase: rfbD (PVT68_03115), PVT68_07960.

Reaction sequence 4:
1. 1,6-Anhydro-N-acetyl-beta-muramate => N-Acetylmuramic acid 6-phosphate. ATP + 1,6-Anhydro-N-acetyl-beta-muramate + H2O <=> ADP + N-Acetylmuramic acid 6-phosphate (R12755, EC 2.7.1.170). Catalysed by anhydro-N-acetylmuramic acid kinase: PVT68_09345.
2. N-Acetylmuramic acid 6-phosphate => N-Acetylmuramate. N-Acetylmuramic acid 6-phosphate + H2O <=> N-Acetylmuramate + Orthophosphate (R11785, EC 3.1.3.105). Catalysed by N-acetyl-D-muramate 6-phosphate phosphatase: PVT68_00345.
3. N-Acetylmuramate => N-Acetylmuramic acid alpha-1-phosphate. N-Acetylmuramate + ATP <=> N-Acetylmuramic acid alpha-1-phosphate + ADP (R11024, EC 2.7.1.221). Catalysed by N-acetylmuramate 1-kinase: PVT68_13815.
4. N-Acetylmuramic acid alpha-1-phosphate => UDP-N-acetylmuramate. N-Acetylmuramic acid alpha-1-phosphate + UTP <=> UDP-N-acetylmuramate + Diphosphate (R11025, EC 2.7.7.99). Catalysed by N-acetyl-alpha-D-muramate 1-phosphate uridylyltransferase: PVT68_13820.

Reaction sequence 5:
1. alpha-D-Glucose => alpha-D-Glucose 6-phosphate. ATP + alpha-D-Glucose <=> ADP + alpha-D-Glucose 6-phosphate (R01786, EC 2.7.1.2). Catalysed by glucokinase: glk (PVT68_09090).
2. alpha-D-Glucose 6-phosphate => D-Glucose 1-phosphate. D-Glucose 1-phosphate <=> alpha-D-Glucose 6-phosphate (R00959, EC 5.4.2.2). Catalysed by phosphomannomutase / phosphoglucomutase: PVT68_11940.
3. D-Glucose 1-phosphate => UDP-glucose. UTP + D-Glucose 1-phosphate <=> Diphosphate + UDP-glucose (R00289, EC 2.7.7.9). Catalysed by UTP--glucose-1-phosphate uridylyltransferase: galU (PVT68_07945), galU (PVT68_16780).

Reaction sequence 6:
1. D-Fructose 6-phosphate <=> D-Mannose 6-phosphate. D-Mannose 6-phosphate <=> D-Fructose 6-phosphate (R00772, EC 5.3.1.8). Catalysed by mannose-1-phosphate guanylyltransferase / mannose-6-phosphate isomerase: PVT68_07975.
2. D-Mannose 6-phosphate <=> D-Mannose 1-phosphate (R01818, EC 5.4.2.8). Catalysed by phosphomannomutase: PVT68_07940; phosphomannomutase / phosphoglucomutase: PVT68_11940.
3. D-Mannose 1-phosphate => GDP-mannose. GTP + D-Mannose 1-phosphate <=> Diphosphate + GDP-mannose (R00885, EC 2.7.7.13). Catalysed by mannose-1-phosphate guanylyltransferase: PVT68_16720; mannose-1-phosphate guanylyltransferase / mannose-6-phosphate isomerase: PVT68_07975.

Reaction sequence 7:
1. UDP-glucose => UDP-glucuronate. UDP-glucose + H2O + 2 NAD+ <=> UDP-glucuronate + 2 NADH + 2 H+ (R00286, EC 1.1.1.22). Catalysed by UDPglucose 6-dehydrogenase: PVT68_14560, PVT68_16685.
2. UDP-glucuronate <=> UDP-D-galacturonate (R01385, EC 5.1.3.6). Catalysed by UDP-glucuronate 4-epimerase: PVT68_14625.

Reaction sequence 8:
1. UDP-N-acetyl-alpha-D-glucosamine <=> UDP-N-acetyl-D-mannosamine (R00420, EC 5.1.3.14). Catalysed by UDP-N-acetylglucosamine 2-epimerase (non-hydrolysing): wecB (PVT68_08070).
2. UDP-N-acetyl-D-mannosamine => UDP-N-acetyl-D-mannosaminouronate. UDP-N-acetyl-D-mannosamine + 2 NAD+ + H2O <=> UDP-N-acetyl-D-mannosaminouronate + 2 NADH + 2 H+ (R03317, EC 1.1.1.336). Catalysed by UDP-N-acetyl-D-mannosaminuronic acid dehydrogenase: wecC (PVT68_08075).

Reaction sequence 9 (genes listed for only part of it):
1. Sedoheptulose 7-phosphate <=> D-glycero-alpha-D-manno-Heptose 7-phosphate (R09769, EC 5.3.1.28). Catalysed by D-sedoheptulose 7-phosphate isomerase: PVT68_06555.
2. D-glycero-alpha-D-manno-Heptose 7-phosphate => D-glycero-alpha-D-manno-Heptose 1,7-bisphosphate. Reaction R09770. No gene is listed for this step.
3. D-glycero-alpha-D-manno-Heptose 1,7-bisphosphate => D-glycero-alpha-D-manno-Heptose 1-phosphate. D-glycero-alpha-D-manno-Heptose 1,7-bisphosphate + H2O <=> D-glycero-alpha-D-manno-Heptose 1-phosphate + Orthophosphate (R09771, EC 3.1.3.83). Catalysed by D-glycero-D-manno-heptose 1,7-bisphosphate phosphatase: gmhB (PVT68_11300).
4. D-glycero-alpha-D-manno-Heptose 1-phosphate => GDP-D-glycero-alpha-D-manno-heptose. Reaction R09772. No gene is listed for this step.

Further reactions:
UDP-N-acetyl-alpha-D-glucosamine => UDP-2-acetamido-4-dehydro-2,6-dideoxyglucose. UDP-N-acetyl-alpha-D-glucosamine <=> UDP-2-acetamido-4-dehydro-2,6-dideoxyglucose + H2O (R10266, EC 4.2.1.135). Catalysed by UDP-N-acetylglucosamine 4,6-dehydratase: PVT68_00425.
Sedoheptulose 7-phosphate <=> D-glycero-beta-D-manno-Heptose 7-phosphate (R05645, EC 5.3.1.28). Catalysed by D-sedoheptulose 7-phosphate isomerase: PVT68_06555.
D-glycero-beta-D-manno-Heptose 1,7-bisphosphate => D-glycero-beta-D-manno-Heptose 1-phosphate. D-glycero-beta-D-manno-Heptose 1,7-bisphosphate + H2O <=> D-glycero-beta-D-manno-Heptose 1-phosphate + Orthophosphate (R05647, EC 3.1.3.82). Catalysed by D-glycero-D-manno-heptose 1,7-bisphosphate phosphatase: gmhB.
UDP-glucose <=> UDP-alpha-D-galactose (R00291, EC 5.1.3.2). Catalysed by UDP-glucose 4-epimerase: PVT68_03640, galE (PVT68_13770).
alpha-D-Glucose 6-phosphate <=> D-Fructose 6-phosphate (R13199, EC 5.3.1.9). Catalysed by glucose-6-phosphate isomerase: pgi (PVT68_04420).
N-Acetyl-D-glucosamine => N-Acetyl-alpha-D-glucosamine 1-phosphate. N-Acetyl-D-glucosamine + ATP <=> N-Acetyl-alpha-D-glucosamine 1-phosphate + ADP (R08968, EC 2.7.1.162, 2.7.1.-). Catalysed by N-acetylmuramate 1-kinase: PVT68_13815.

The pathway described above: Biosynthesis of nucleotide sugars - Microbulbifer bruguierae
KEGG pathway mbrg01250
Class: Pathway map

Modules complete in this genome:
CMP-KDO biosynthesis, ribulose-5P => CMP-KDO (M00063)
UDP-Glc biosynthesis, Glc => UDP-Glc (M00549)
dTDP-L-Rha biosynthesis, Glc-1P => dTDP-L-Rha (M00793)
UDP-GlcNAc biosynthesis, prokaryotes, Fru-6P => UDP-GlcNAc (M00909)
UDP-MurNAc biosynthesis, Fru-6P => UDP-MurNAc (M00995)
UDP-GlcA/GalA biosynthesis, UDP-Glc => UDP-GlcA => UDP-GalA (M00999)
UDP-ManNAcA biosynthesis, UDP-GlcNAc => UDP-ManNAcA (M01014)
UDP-MurNAc biosynthesis, anhMurNAc => UDP-MurNAc (M00996)
GDP-Man biosynthesis, Fru-6P => GDP-Man (M01000)
